Reactions with no subsystem in an organism or community that the file does not name
Subsystem of GCF_964248465.1 (pascalaldo/bigg_models_data), a genome-scale metabolic model of an organism or community that the file does not name. It holds 191 reactions and 8 genes.

- AMP + H2O => IMP + Ammonia in the cytosol. AMP deaminase, encoded by CLOINNGCF_964248465_16540.
- Chorismate + Ammonia => Anthranilate + H2O + Pyruvate in the cytosol. Anthranilate synthase (NH3), encoded by CLOINNGCF_964248465_08285.
- 2 H+ + Pyruvate + Thiamine diphosphate => 2-(alpha-Hydroxyethyl)thiamine diphosphate + CO2 in the cytosol. Pyruvate acetaldehydetransferase (decarboxylating), encoded by CLOINNGCF_964248465_12030.
- 2-(alpha-Hydroxyethyl)thiamine diphosphate + 2-Oxobutanoate => (S)-2-Aceto-2-hydroxybutanoate + H+ + Thiamine diphosphate in the cytosol. 2-aceto-2-hydroxybutanoate synthase, encoded by CLOINNGCF_964248465_12030.
- 0.000223 10-Formyltetrahydrofolate + 0.513689 L-Alanine + 0.000223 S-Adenosyl-L-methionine + 0.295792 L-Arginine + 0.241055 L-Asparagine + 0.241055 L-Aspartate + 54.1248 ATP + 0.005205 Calcium + 0.005205 Chloride + 0.000576 CoA + 0.0001 Co2+ + 0.133508 CTP + 0.000709 Copper + 0.09158 L-Cysteine + 0.026166 DATP + 0.027017 DCTP + 0.027017 DGTP + 0.026166 DTTP + 0.000223 FAD + 0.006715 Fe2+ + 0.007808 Iron (Fe3+) + 0.26316 L-Glutamine + 0.26316 L-Glutamate + 0.612638 Glycine + 0.215096 GTP + 48.6015 H2O + 0.094738 L-Histidine + 0.290529 L-Isoleucine + 0.195193 Potassium + 0.450531 L-Leucine + 0.343161 L-Lysine + 0.153686 L-Methionine + 0.008675 Magnesium + 0.000223 5,10-Methylenetetrahydrofolate + 0.000691 Manganese + 0.0001 Menaquinol 8 + 0.001831 NAD+ + 0.000447 NADP+ + 0.185265 L-Phenylalanine + 0.221055 L-Proline + 0.000223 Pyridoxal 5'-phosphate + 0.000223 Riboflavin C17H20N4O6 + 0.215792 L-Serine + 0.004338 Sulfate + 0.000223 5,6,7,8-Tetrahydrofolate + 0.000223 Thiamine diphosphate + 0.253687 L-Threonine + 0.056843 L-Tryptophan + 0.137896 L-Tyrosine + 0.1 Undecaprenyl-diphospho-N-acetylmuramoyl-(N-acetylglucosamine)-L-ala-D-glu-meso-2,6-diaminopimeloyl-D-ala-D-ala + 0.144104 UTP + 0.423162 L-Valine + 0.000341 Zinc => 53.95 ADP + 53.95 H+ + 53.9457 Phosphate + 0.773903 Diphosphate in the cytosol. Biomass reaction, no gene assigned.
- 2-(alpha-Hydroxyethyl)thiamine diphosphate + Pyruvate => (S)-2-Acetolactate + H+ + Thiamine diphosphate in the cytosol. Acetolactate synthase, encoded by CLOINNGCF_964248465_12030.
- ATP + Ammonia + UTP => ADP + CTP + H+ + Phosphate in the cytosol. CTP synthase (NH3), encoded by CLOINNGCF_964248465_01550.
- D-Galactose <=> Alpha D galactose in the cytosol. Aldose 1 epimerase, no gene assigned.
- Alpha D galactose + ATP => ADP + Alpha-D-Galactose 1-phosphate + H+ in the cytosol. Galactokinase, encoded by CLOINNGCF_964248465_17330.
- ATP + L-Glutamate + Ammonia => ADP + L-Glutamine + Phosphate in the cytosol. Glutamine synthetase, encoded by CLOINNGCF_964248465_00610.
- H+ + Bicarbonate <=> Carbonic acid in the cytosol. Carboxylic acid dissociation, spontaneous (no gene).
- H2O + 4 Porphobilinogen => 4 H+ + Hydroxymethylbilane + 4 Ammonia in the cytosol. Hydroxymethylbilane synthase, no gene assigned.
- H+ + NADH + O2 => Hydrogen peroxide + NAD+ in the cytosol. NADH oxidase (EC 1.6.3.1, 1.6.3.3), encoded by CLOINNGCF_964248465_10910 and CLOINNGCF_964248465_10915.
- 2-Aminoethylphosphonate <=> in the extracellular space. EX_2ameph_e, no gene assigned.
- 2 Hydroxymethyl phenol <=> in the extracellular space. 2  Hydroxymethyl phenol exchange, no gene assigned.
- 2-Phosphoglycolate <=> in the extracellular space. 2 Phosphoglycolate exchange, no gene assigned.
- 4-Aminobutanoate <=> in the extracellular space. 4-Aminobutanoate exchange, no gene assigned.
- 4-Hydroxy-benzyl alcohol <=> in the extracellular space. 4-Hydroxy-benzyl alcohol exchange, no gene assigned.
- 5-Dehydro-D-gluconate <=> in the extracellular space. 5-Dehydro-D-gluconate exchange, no gene assigned.
- L-alanine-L-glutamate <=> in the extracellular space. L-alanine-L-glutamate exchange, no gene assigned.
- 3 Hydroxy 4Z decenic acid <=> in the extracellular space. R  3 Hydroxy 4Z decenic acid exchange, no gene assigned.
- 3 Hydroxydodecanoic acid <=> in the extracellular space. R  3 Hydroxydodecanoic acid exchange, no gene assigned.
- L Arabinitol <=> in the extracellular space. L Arabinitol exchange, no gene assigned.
- Acetaldehyde <=> in the extracellular space. Acetaldehyde exchange, no gene assigned.
- N-Acetyl-D-glucosamine <=> in the extracellular space. N-Acetyl-D-glucosamine exchange, no gene assigned.
- N-Acetyl-D-mannosamine <=> in the extracellular space. N-Acetyl-D-mannosamine exchange, no gene assigned.
- R Acetoin <=> in the extracellular space. EX actn R LPAREN e RPAREN, no gene assigned.
- Adenine <=> in the extracellular space. Adenine exchange, no gene assigned.
- Ala L asp L <=> in the extracellular space. Ala L asp L exchange, no gene assigned.
- Ala L glu L <=> in the extracellular space. Ala L glu L exchange, no gene assigned.
- Ala-L-Thr-L <=> in the extracellular space. EX_ala_L_thr__L_e, no gene assigned.
- D-Alanine <=> in the extracellular space. D-Alanine exchange, no gene assigned.
- L-Alanine <=> in the extracellular space. L-Alanine exchange, no gene assigned.
- Ala-Gln <=> in the extracellular space. Ala-gln exchange, no gene assigned.
- Ala-His <=> in the extracellular space. Ala-His exchange, no gene assigned.
- Ala-Leu <=> in the extracellular space. Ala-leu exchange, no gene assigned.
- D-Alanyl-D-alanine <=> in the extracellular space. D-Alanyl-D-alanine exchange, no gene assigned.
- L-alanylglycine <=> in the extracellular space. L-alanylglycine exchange, no gene assigned.
- N-Acetyl-D-glucosamine(anhydrous)N-Acetylmuramic acid <=> in the extracellular space. N-Acetyl-D-glucosamine(anhydrous)N-Acetylmuramic acid exchange, no gene assigned.
- L-Arabinose <=> in the extracellular space. L-Arabinose exchange, no gene assigned.
- Arbutin <=> in the extracellular space. Arbutin exchange, no gene assigned.
- L-Arginine <=> in the extracellular space. L-Arginine exchange, no gene assigned.
- L-Ascorbate <=> in the extracellular space. L-Ascorbate exchange, no gene assigned.
- L-Asparagine <=> in the extracellular space. L-Asparagine exchange, no gene assigned.
- D-Aspartate <=> in the extracellular space. D-Aspartate exchange, no gene assigned.
- L-Aspartate <=> in the extracellular space. L-Aspartate exchange, no gene assigned.
- Beta alanylL alanine <=> in the extracellular space. Beta alanyl L alanine exchange, no gene assigned.
- Beta alanyl beta alanine <=> in the extracellular space. Beta alanyl beta alanine exchange, no gene assigned.
- Beta alanylL glycine <=> in the extracellular space. Beta alanyl L glycine exchange, no gene assigned.
- Beta alanylL leucine <=> in the extracellular space. Beta alanyl L leucine exchange, no gene assigned.
- Beta Alaninamide <=> in the extracellular space. Beta Alaninamide exchange, no gene assigned.
- Biotin <=> in the extracellular space. Biotin exchange, no gene assigned.
- Benzoate <=> in the extracellular space. Benzoate exchange, no gene assigned.
- Calcium <=> in the extracellular space. Calcium exchange (EC 3.6.3.8), no gene assigned.
- L-Carnosine <=> in the extracellular space. Exchange reaction for carnosine, no gene assigned.
- Cellobiose <=> in the extracellular space. Cellobiose exchange, no gene assigned.
- Cys Gly <=> in the extracellular space. Cys-Gly exchange, no gene assigned.
- Choline <=> in the extracellular space. Choline exchange, no gene assigned.
- Choline sulfate <=> in the extracellular space. EX chols LPAREN e RPAREN, no gene assigned.
- Chorismate <=> in the extracellular space. Chorismate exchange, no gene assigned.
- Citrate <=> in the extracellular space. Citrate exchange, no gene assigned.
- Chloride <=> in the extracellular space. Chloride exchange, no gene assigned.
- CO2 <=> in the extracellular space. CO2 exchange, no gene assigned.
- Carbon monoxide <=> in the extracellular space. EX co LPAREN e RPAREN, no gene assigned.
- Co2+ <=> in the extracellular space. Co2+ exchange, no gene assigned.
- Copper <=> in the extracellular space. Cu2+ exchange, no gene assigned.
- L-Cysteine <=> in the extracellular space. L-Cysteine exchange, no gene assigned.
- 2,3-dihydroxybenzoate <=> in the extracellular space. EX_d23hb_e, no gene assigned.
- Diacetylchitobiose <=> in the extracellular space. EX_dachi_e, no gene assigned.
- Deoxycytidine <=> in the extracellular space. Deoxycytidine exchange, no gene assigned.
- Deoxyribose <=> in the extracellular space. Deoxy D Ribose exchange, no gene assigned.
- FAD <=> in the extracellular space. Exchange of Flavin adenine dinucleotide oxidized, no gene assigned.
- Fe2+ <=> in the extracellular space. Fe2+ exchange, no gene assigned.
- Iron (Fe3+) <=> in the extracellular space. Fe3+ exchange, no gene assigned.
- Ferrypyoverdine P putida KT2440 specific <=> in the extracellular space. Ferrypyoverdine  P putida KT2440 specific  exchange, no gene assigned.
- FMN C17H19N4O9P <=> in the extracellular space. FMN exchange, no gene assigned.
- Folate <=> in the extracellular space. EX fol LPAREN e RPAREN, no gene assigned.
- D-Fructose <=> in the extracellular space. D-Fructose exchange, no gene assigned.
- L-fuculose <=> in the extracellular space. EX_fuc_e, no gene assigned.
- Fumarate <=> in the extracellular space. Fumarate exchange, no gene assigned.
- Beta D-Galactose <=> in the extracellular space. Beta D-Galactose exchange, no gene assigned.
- D-Galactose <=> in the extracellular space. D-Galactose exchange, no gene assigned.
- D Galactosamine C6H13NO5 <=> in the extracellular space. D Galactosamine exchange, no gene assigned.
- Galactitol <=> in the extracellular space. Galactitol exchange, no gene assigned.
- D-Glucosamine <=> in the extracellular space. D-Glucosamine exchange, no gene assigned.
- D-Glucose <=> in the extracellular space. D-Glucose exchange, no gene assigned.
- Alpha D-glucose <=> in the extracellular space. EX_glc__aD_e, no gene assigned.
- L-Glutamine <=> in the extracellular space. L-Glutamine exchange, no gene assigned.
- L-Glutamate <=> in the extracellular space. L-Glutamate exchange, no gene assigned.
- Gly asn L <=> in the extracellular space. Gly asn L exchange, no gene assigned.
- Gly asp L <=> in the extracellular space. Gly asp L exchange, no gene assigned.
- Gly-Cys <=> in the extracellular space. Gly-cys exchange, no gene assigned.
- Glycine <=> in the extracellular space. Glycine exchange, no gene assigned.
- Gly-Gln <=> in the extracellular space. EX_gly_gln_e, no gene assigned.
- Gly glu L <=> in the extracellular space. Gly glu L exchange, no gene assigned.
- Gly-Leu <=> in the extracellular space. EX_gly_leu_e, no gene assigned.
- Gly-Met <=> in the extracellular space. Gly-met exchange, no gene assigned.
- Gly-Phe <=> in the extracellular space. Gly-Phe exchange, no gene assigned.
- Gly pro L C7H12N2O3 <=> in the extracellular space. Gly pro L exchange, no gene assigned.
- Gly-Tyr <=> in the extracellular space. Gly-tyr exchange, no gene assigned.
- Glycine betaine <=> in the extracellular space. Glycine betaine exchange, no gene assigned.
- Glycerol 3-phosphate <=> in the extracellular space. Glycerol 3-phosphate exchange, no gene assigned.
- Glycine-glycine-glutamine tripeptide <=> in the extracellular space. EX_glyglygln_e, no gene assigned.
- Reduced glutathione <=> in the extracellular space. Reduced glutathione exchange, no gene assigned.
- Guanine <=> in the extracellular space. Guanine exchange, no gene assigned.
- Hydrogen <=> in the extracellular space. H2 exchange, no gene assigned.
- Hydrogen peroxide <=> in the extracellular space. Hydrogen peroxide exchange, no gene assigned.
- H2O <=> in the extracellular space. H2O exchange, no gene assigned.
- Hydrogen sulfide <=> in the extracellular space. Hydrogen sulfide exchange, no gene assigned.
- H+ <=> in the extracellular space. H+ exchange, no gene assigned.
- Hydroxylamine <=> in the extracellular space. EX_ham_e, no gene assigned.
- L-Histidine <=> in the extracellular space. L-Histidine exchange, no gene assigned.
- Hydroquinone <=> in the extracellular space. Hydroquinone exchange, no gene assigned.
- Hypoxanthine <=> in the extracellular space. Hypoxanthine exchange, no gene assigned.
- L-Isoleucine <=> in the extracellular space. L-Isoleucine exchange, no gene assigned.
- Myo-Inositol <=> in the extracellular space. Myo-Inositol exchange, no gene assigned.
- Iron bound extracellular staphyloferrin A <=> in the extracellular space. EX_istfrnA_e, no gene assigned.
- Iron bound extracellular staphyloferrin B <=> in the extracellular space. EX_istfrnB_e, no gene assigned.
- Potassium <=> in the extracellular space. K+ exchange, no gene assigned.
- L-Lactate <=> in the extracellular space. L-Lactate exchange, no gene assigned.
- Lactose <=> in the extracellular space. Lactose exchange, no gene assigned.
- L-Leucine <=> in the extracellular space. L-Leucine exchange, no gene assigned.
- L-Lysine <=> in the extracellular space. L-Lysine exchange, no gene assigned.
- Lysine-glutamine-glycine tripeptide <=> in the extracellular space. EX_lysglugly_e, no gene assigned.
- Alpha Methyl D glucoside <=> in the extracellular space. Alpha Methyl D glucoside exchange, no gene assigned.
- L-Malate <=> in the extracellular space. L-Malate exchange, no gene assigned.
- Maltose <=> in the extracellular space. Maltose exchange, no gene assigned.
- Maltoheptaose <=> in the extracellular space. EX malthp LPAREN e RPAREN, no gene assigned.
- Maltohexaose <=> in the extracellular space. Maltohexaose exchange, no gene assigned.
- Maltotriose <=> in the extracellular space. Maltotriose exchange, no gene assigned.
- D-Mannose <=> in the extracellular space. D-Mannose exchange, no gene assigned.
- 2(alpha-D-Mannosyl)-D-glycerate <=> in the extracellular space. 2(alpha-D-Mannosyl)-D-glycerate exchange, no gene assigned.
- Beta Methylglucoside <=> in the extracellular space. Beta Methylglucoside exchange, no gene assigned.
- Methanol <=> in the extracellular space. Methanol exchange, no gene assigned.
- Met L ala L C8H16N2O3S <=> in the extracellular space. Met L ala L exchange, no gene assigned.
- D-Methionine <=> in the extracellular space. D-Methionine exchange, no gene assigned.
- L-Methionine <=> in the extracellular space. L-Methionine exchange, no gene assigned.
- L Methionine S oxide <=> in the extracellular space. L Methionine S oxide exchange, no gene assigned.
- L-methionine-R-sulfoxide <=> in the extracellular space. L-methionine-R-sulfoxide exchange, no gene assigned.
- L-Methionine Sulfoxide <=> in the extracellular space. L-Methionine S-oxide exchange, no gene assigned.
- Magnesium <=> in the extracellular space. Mg exchange, no gene assigned.
- Manganese <=> in the extracellular space. Mn2+ exchange, no gene assigned.
- D-Mannitol <=> in the extracellular space. D-Mannitol exchange, no gene assigned.
- Methanesulfonate <=> in the extracellular space. Methanesulfonate exchange, no gene assigned.
- (2R,4S)-2-methyl-2,3,3,4-tetrahydroxytetrahydrofuran <=> in the extracellular space. (2R,4S)-2-methyl-2,3,3,4-tetrahydroxytetrahydrofuran exchange, no gene assigned.
- Ammonium <=> in the extracellular space. Ammonia exchange, no gene assigned.
- Nitrate <=> in the extracellular space. Nitrate exchange, no gene assigned.
- O2 <=> in the extracellular space. O2 exchange, no gene assigned.
- Octadecenoate (n-C18:1) <=> in the extracellular space. Octadecenoate (n-C18:1) exchange, no gene assigned.
- L-Phenylalanine <=> in the extracellular space. L-Phenylalanine exchange, no gene assigned.
- Protoheme <=> in the extracellular space. Protoheme exchange, no gene assigned.
- Phosphate <=> in the extracellular space. Phosphate exchange, no gene assigned.
- (R)-Pantothenate <=> in the extracellular space. (R)-Pantothenate exchange, no gene assigned.
- Propanoyl phosphate <=> in the extracellular space. Propanoyl phosphate exchange, no gene assigned.
- Phosphonate <=> in the extracellular space. EX_ppat_e, no gene assigned.
- L-Proline <=> in the extracellular space. L-Proline exchange, no gene assigned.
- L-Prolinylglycine <=> in the extracellular space. L-Prolinylglycine exchange, no gene assigned.
- Proline-histidine-glutamine tripeptide <=> in the extracellular space. EX_prohisglu_e, no gene assigned.
- Putrescine <=> in the extracellular space. Putrescine exchange, no gene assigned.
- Pyoverdine P putida specific <=> in the extracellular space. Pyoverdine  P putida specific  exchange, no gene assigned.
- Raffinose <=> in the extracellular space. Raffinose exchange, no gene assigned.
- D-Ribose <=> in the extracellular space. D-Ribose exchange, no gene assigned.
- Riboflavin C17H20N4O6 <=> in the extracellular space. Riboflavin exchange, no gene assigned.
- Sulfur <=> in the extracellular space. EX s LPAREN e RPAREN, no gene assigned.
- Salicin <=> in the extracellular space. Salicin exchange, no gene assigned.
- D-Sorbitol <=> in the extracellular space. D-Sorbitol exchange, no gene assigned.
- Selenate <=> in the extracellular space. Selenate exchange, no gene assigned.
- D-Serine <=> in the extracellular space. D-Serine exchange, no gene assigned.
- L-Serine <=> in the extracellular space. L-Serine exchange, no gene assigned.
- Serine-glutamine-glycine tripeptide <=> in the extracellular space. EX_serglugly_e, no gene assigned.
- Selenite <=> in the extracellular space. Selenite exchange, no gene assigned.
- Sulfate <=> in the extracellular space. Sulfate exchange, no gene assigned.
- Spermidine <=> in the extracellular space. Spermidine exchange, no gene assigned.
- Staphyloferrin A <=> in the extracellular space. EX_stfrnA_e, no gene assigned.
- Staphyloferrin B <=> in the extracellular space. EX_stfrnB_e, no gene assigned.
- Sucrose <=> in the extracellular space. Sucrose exchange, no gene assigned.
- Sulfoacetate <=> in the extracellular space. Sulfoacetate exchange, no gene assigned.
- Tagatose <=> in the extracellular space. EX_tgt_e, no gene assigned.
- Thiamin <=> in the extracellular space. Thiamin exchange, no gene assigned.
- L-Threonine <=> in the extracellular space. L-Threonine exchange, no gene assigned.
- Thymine <=> in the extracellular space. Thymine exchange, no gene assigned.
- Trimethylamine <=> in the extracellular space. EX_tmam_e, no gene assigned.
- Trehalose <=> in the extracellular space. Trehalose exchange, no gene assigned.
- L-Tryptophan <=> in the extracellular space. L-Tryptophan exchange, no gene assigned.
- L-Tyrosine <=> in the extracellular space. L-Tyrosine exchange, no gene assigned.
- Uracil <=> in the extracellular space. Uracil exchange, no gene assigned.
- Urea <=> in the extracellular space. Urea exchange, no gene assigned.
- L-Valine <=> in the extracellular space. L-Valine exchange, no gene assigned.
- Xanthine <=> in the extracellular space. Xanthine exchange, no gene assigned.
- D-Xylose <=> in the extracellular space. D-Xylose exchange, no gene assigned.
- Zinc <=> in the extracellular space. Zinc exchange, no gene assigned.